Thiamine metabolism in Acinetobacter baumannii AB 2008 15 45
Subsystem of AGORA2 Acinetobacter baumannii AB 2008 15 45, a genome-scale metabolic model of Acinetobacter baumannii AB 2008 15 45, version 2.01. It holds 13 reactions and 14 genes.

reaction | equation | compartment | EC | gene rule | PMID
AHMMPS: 4-amino-5-hydroxymethyl-2-methylpyrimidine synthetase | 5-amino-1-(5-phospho-D-ribosyl)imidazole + H2O -> 4-Amino-5-hydroxymethyl-2-methylpyrimidine + glycolaldehyde + 0.5 O2 + phosphate | cytosol | - | B752_RS0105785 | -
HMPK1: hydroxymethylpyrimidine kinase (ATP) | 4-Amino-5-hydroxymethyl-2-methylpyrimidine + ATP -> 4-Amino-2-methyl-5-phosphomethylpyrimidine + ADP + H+ | cytosol | 2.7.1.49 | B752_RS0119295 | -
PMPK: phosphomethylpyrimidine kinase | 4-Amino-2-methyl-5-phosphomethylpyrimidine + ATP -> 2-Methyl-4-amino-5-hydroxymethylpyrimidine diphosphate + ADP | cytosol | 2.7.4.7 | 1221256.3.3724_18.peg | -
TMPPP: thiamine-phosphate diphosphorylase | 2-Methyl-4-amino-5-hydroxymethylpyrimidine diphosphate + 4-Methyl-5-(2-phosphoethyl)-thiazole + H+ -> Diphosphate + Thiamin monophosphate | cytosol | 2.5.1.3 | B752_RS0106430 | -
TMPK: thiamine-phosphate kinase | ATP + Thiamin monophosphate -> ADP + Thiamine diphosphate | cytosol | 2.7.4.16 | B752_RS0103510 | -
TMPPP_1: Thiamine-phosphate diphosphorylase | 2-Methyl-4-amino-5-hydroxymethylpyrimidine diphosphate + 4-Methyl-5-[2-(phosphonooxy)ethyl]-1,3-thiazole-2-carboxylate + 2 H+ <-> CO2 + Diphosphate + Thiamin monophosphate | cytosol | - | 1221256.3.1212_5.peg | -
AMPMS2: 4-amino-2-methyl-5-phosphomethylpyrimidine synthetase | 5-amino-1-(5-phospho-D-ribosyl)imidazole + H2O + NAD+ -> 4-Amino-2-methyl-5-phosphomethylpyrimidine + 2 Formate + 3 H+ + NADH | cytosol | - | - | -
AMPMS3: 4-amino-2-methyl-5-phosphomethylpyrimidine synthetase | 5-amino-1-(5-phospho-D-ribosyl)imidazole + S-Adenosyl-L-methionine -> 4-Amino-2-methyl-5-phosphomethylpyrimidine + carbon monoxide + 5-Deoxyadenosine + Formate + 2 H+ + L-methionine | cytosol | - | 1221256.3.1087_16.peg | -
GLYO: Glycine oxidase | Glycine + O2 -> Hydrogen peroxide + Iminoglycine | cytosol | 1.4.3.19 | 1221256.3.1625.peg | -
DXYTST: Thiazole synthase | 1-deoxy-D-xylulose 5-phosphate + Iminoglycine + Thiocarboxy-[ThiS protein] <-> 2-[(2R,5Z)-2-Carboxy-4-methylthiazol-5(2H)-ylidene]ethyl phosphate + 2 H2O + H+ + [ThiS protein] | cytosol | - | 1221256.3.2617.peg | -
GLYO1: Glycine oxidase | Glycine + H2O + O2 -> glyoxylate + Hydrogen peroxide + Ammonium | cytosol | 1.4.3.19, 1.4.3.3 | B752_RS0108485 | -
HETZK: hydroxyethylthiazole kinase | 4-Methyl-5-(2-hydroxyethyl)-thiazole + ATP -> 4-Methyl-5-(2-phosphoethyl)-thiazole + ADP + H+ | cytosol | 2.7.1.50 | B752_RS0118470 | -
THZPSN: thiazole phosphate synthesis | ATP + L-cysteine + 1-deoxy-D-xylulose 5-phosphate + L-tyrosine -> 4-Hydroxy-benzyl alcohol + 4-Methyl-5-(2-phosphoethyl)-thiazole + L-alanine + AMP + CO2 + H2O + H+ + Diphosphate | cytosol | - | unknown gene and B752_RS0113585 and B752_RS0115340 and unknown genes and B752_RS0113590 | -